Pathway: Ribosome - Endosymbiont of Pachyrhynchus infernalis
KEGG pathway eop03010
Organism: Endosymbiont of Pachyrhynchus infernalis (Prokaryotes > Bacteria > other Gammaproteobacteria > Nardonella)
The steps and any description are KEGG's general ones. This genome's genes are matched to them by orthology.
Only part of this genome's gene assignments is listed here.
Class: Genetic Information Processing > Translation

Genes
* rplJ (NARPIN1_00920): large subunit ribosomal protein L10 [K02864]
* rplK (NARPIN1_00910): large subunit ribosomal protein L11 [K02867]
* rplM (NARPIN1_01960): large subunit ribosomal protein L13 [K02871]
* rplN (NARPIN1_01100): large subunit ribosomal protein L14 [K02874]
* rplO (NARPIN1_01180): large subunit ribosomal protein L15 [K02876]
* rplP (NARPIN1_01070): large subunit ribosomal protein L16 [K02878]
* rplQ (NARPIN1_01250): large subunit ribosomal protein L17 [K02879]
* rplR (NARPIN1_01160): large subunit ribosomal protein L18 [K02881]
* rplS (NARPIN1_01480): large subunit ribosomal protein L19 [K02884]
* rplB (NARPIN1_01030): large subunit ribosomal protein L2 [K02886]
* rplT (NARPIN1_01330): large subunit ribosomal protein L20 [K02887]
* rplU (NARPIN1_02300): large subunit ribosomal protein L21 [K02888]
* rplV (NARPIN1_01050): large subunit ribosomal protein L22 [K02890]
* rplW (NARPIN1_01020): large subunit ribosomal protein L23 [K02892]
* rplX (NARPIN1_01110): large subunit ribosomal protein L24 [K02895]
* rplY (NARPIN1_00740): large subunit ribosomal protein L25 [K02897]
* rpmA (NARPIN1_02310): large subunit ribosomal protein L27 [K02899]
* rpmB (NARPIN1_02240): large subunit ribosomal protein L28 [K02902]
* rpmC (NARPIN1_01080): large subunit ribosomal protein L29 [K02904]
* rplC (NARPIN1_01000): large subunit ribosomal protein L3 [K02906]
* rpmE (NARPIN1_02290): large subunit ribosomal protein L31 [K02909]
* rpmF (NARPIN1_01590): large subunit ribosomal protein L32 [K02911]
* rpmG (NARPIN1_02250): large subunit ribosomal protein L33 [K02913]
* rpmH (NARPIN1_02540): large subunit ribosomal protein L34 [K02914]
* rpmI (NARPIN1_01340): large subunit ribosomal protein L35 [K02916]
* rpmJ (NARPIN1_01200): large subunit ribosomal protein L36 [K02919]
* rplD (NARPIN1_01010): large subunit ribosomal protein L4 [K02926]
* rplE (NARPIN1_01120): large subunit ribosomal protein L5 [K02931]
* rplF (NARPIN1_01150): large subunit ribosomal protein L6 [K02933]
* rplL (NARPIN1_00930): large subunit ribosomal protein L7/L12 [K02935]
* rplI (NARPIN1_02160): large subunit ribosomal protein L9 [K02939]
* rpsA (NARPIN1_00070): small subunit ribosomal protein S1 [K02945]
* rpsJ (NARPIN1_00990): small subunit ribosomal protein S10 [K02946]
* rpsK (NARPIN1_01220): small subunit ribosomal protein S11 [K02948]
* rpsL (NARPIN1_00960): small subunit ribosomal protein S12 [K02950]
* rpsM (NARPIN1_01210): small subunit ribosomal protein S13 [K02952]
* rpsN (NARPIN1_01130): small subunit ribosomal protein S14 [K02954]
* rpsO (NARPIN1_02430): small subunit ribosomal protein S15 [K02956]
* rpsP (NARPIN1_01500): small subunit ribosomal protein S16 [K02959]
* rpsQ (NARPIN1_01090): small subunit ribosomal protein S17 [K02961]
* rpsR (NARPIN1_02170): small subunit ribosomal protein S18 [K02963]
* rpsS (NARPIN1_01040): small subunit ribosomal protein S19 [K02965]
* rpsB (NARPIN1_00590): small subunit ribosomal protein S2 [K02967]
* rpsT (NARPIN1_01840): small subunit ribosomal protein S20 [K02968]
* rpsU (NARPIN1_01870): small subunit ribosomal protein S21 [K02970]
* rpsC (NARPIN1_01060): small subunit ribosomal protein S3 [K02982]
* rpsD (NARPIN1_01230): small subunit ribosomal protein S4 [K02986]
* rpsE (NARPIN1_01170): small subunit ribosomal protein S5 [K02988]
* rpsF (NARPIN1_02180): small subunit ribosomal protein S6 [K02990]
* rpsG (NARPIN1_00970): small subunit ribosomal protein S7 [K02992]
* rpsH (NARPIN1_01140): small subunit ribosomal protein S8 [K02994]
* rpsI (NARPIN1_01970): small subunit ribosomal protein S9 [K02996]
